Cardiolipin Biosynthesis CL(10:0/13:0/a-15:0/19:0) (SMP0177202, PW178894)

Organism: Homo sapiens
Category: Metabolic

Summary
Cardiolipin (CL) is an important component of the inner mitochondrial membrane where it constitutes about 20% of the total lipid composition. It is essential for the optimal function of numerous enzymes that are involved in mitochondrial energy metabolism (Wikipedia). Cardiolipin biosynthesis occurs mainly in the mitochondria, but there also exists an alternative synthesis route for CDP-diacylglycerol that takes place in the endoplasmic reticulum. This second route may supplement this pathway. All membrane-localized enzymes are coloured dark green in the image. First, dihydroxyacetone phosphate (or glycerone phosphate) from glycolysis is used by the cytosolic enzyme glycerol-3-phosphate dehydrogenase [NAD(+)] to synthesize sn-glycerol 3-phosphate. Second, the mitochondrial outer membrane enzyme glycerol-3-phosphate acyltransferase esterifies an acyl-group to the sn-1 position of sn-glycerol 3-phosphate to form 1-acyl-sn-glycerol 3-phosphate (lysophosphatidic acid or LPA). Third, the enzyme 1-acyl-sn-glycerol-3-phosphate acyltransferase converts LPA into phosphatidic acid (PA or 1,2-diacyl-sn-glycerol 3-phosphate) by esterifying an acyl-group to the sn-2 position of the glycerol backbone. PA is then transferred to the inner mitochondrial membrane to continue cardiolipin synthesis. Fourth, magnesium-dependent phosphatidate cytidylyltransferase catalyzes the conversion of PA into CDP-diacylglycerol. Fifth, CDP-diacylglycerol--glycerol-3-phosphate 3-phosphatidyltransferase synthesizes phosphatidylglycerophosphate (PGP). Sixth, phosphatidylglycerophosphatase and protein-tyrosine phosphatase dephosphorylates PGP to form phosphatidylglycerol (PG). Last, cardiolipin synthase catalyzes the synthesis of cardiolipin by transferring a phosphatidyl group from a second CDP-diacylglycerol to PG. It requires a divalent metal cation cofactor.

References
PMID 16678169, PMID 21173190, PMID 22409430, PMID 18238778, PMID 16460752, PMID 24549054, PMID 7772607, PMID 14702039, PMID 17974005